Primary bile acid biosynthesis in [Eubacterium] sp. CAG:180 (metagenomic species pangenome msp_0271)
Subsystem of Gut microbiome atlas model msp_0271, a genome-scale metabolic model of [Eubacterium] sp. CAG:180 (metagenomic species pangenome msp_0271). It holds 4 reactions.
The model file names no subsystems; reactions are grouped by the subsystem or pathway that their identifiers have in BiGG, VMH, KEGG or MetaCyc, so a group may be only a fragment of its pathway.

reaction | equation | compartment | EC | gene rule | PMID
Taurocholate amidohydrolase | H2O + Taurocholate ⇌ Taurine + Cholate | cytosol | 3.5.1.24 | - | -
chenodeoxycholoyltaurine amidohydrolase | H2O + Taurochenodeoxycholate ⇌ Taurine + Chenodiol | cytosol | 3.5.1.24, 3.5.1.74 | - | -
Glycochenodeoxycholate amidohydrolase | H2O + Glycochenodeoxycholate ⇌ Glycine + Chenodiol | cytosol | 3.5.1.24 | - | -
Glycocholate amidohydrolase | H2O + Glycocholate ⇌ Glycine + Cholate | cytosol | 3.5.1.24 | - | -